One subsystem of I49 (AGStecher/OMM12-Resource), a genome-scale metabolic model of Limosilactobacillus reuteri: 17 reactions.

1. Acyl-CoA:2-acyl-sn-glycerol-3-phosphate O-acyltransferase, EC 2.3.1.51
   Acyl-CoA + 2-Acyl-sn-glycerol 3-phosphate -> H+ + CoA + 1,2-diacyl-sn-glycerol 3-phosphate  (cytosol)

2. 1-tetradecanoyl-sn-glycerol 3-phosphate O-acyltransferase (n-C12:0), EC 2.3.1.51
   H+ + Dodecanoyl-ACP + 1-dodecanoyl-sn-glycerol 3-phosphate -> ACP + 1,2-didodecanoyl-sn-glycerol 3-phosphate  (cytosol)

3. 1-tetradecanoyl-sn-glycerol 3-phosphate O-acyltransferase (n-C14:0), EC 2.3.1.51
   H+ + Myristoyl-ACP + 1-tetradecanoyl-sn-glycerol 3-phosphate <-> ACP + 1,2-ditetradecanoyl-sn-glycerol 3-phosphate  (cytosol)

4. 1-tetradec-7-enoyl-sn-glycerol 3-phosphate O-acyltransferase (n-C14:1), EC 2.3.1.51
   Tetradecenoyl-ACP + 1-tetradec-7-enoyl-sn-glycerol 3-phosphate -> ACP + 1,2-ditetradec-7-enoyl-sn-glycerol 3-phosphate  (cytosol)

5. 1-hexadecanoyl-sn-glycerol 3-phosphate O-acyltransferase (n-C16:0), EC 2.3.1.51
   Palmitoyl-ACP + 1-hexadecanoyl-sn-glycerol 3-phosphate -> ACP + 1,2-dihexadecanoyl-sn-glycerol 3-phosphate  (cytosol)

6. 1-hexadec-7-enoyl-sn-glycerol 3-phosphate O-acyltransferase (n-C16:1), EC 2.3.1.51
   Hexadecenoyl-ACP + 1-hexadec-9-enoyl-sn-glycerol 3-phosphate -> ACP + 1,2-dihexadec-9-enoyl-sn-glycerol 3-phosphate  (cytosol)

7. 1-octadecanoyl-sn-glycerol 3-phosphate O-acyltransferase (n-C18:0), EC 2.3.1.51
   H+ + Octadecanoyl-ACP + 1-octadecanoyl-sn-glycerol 3-phosphate -> ACP + 1,2-dioctadecanoyl-sn-glycerol 3-phosphate  (cytosol)

8. 1-octadec-7-enoyl-sn-glycerol 3-phosphate O-acyltransferase (n-C18:1), EC 2.3.1.51
   Octadecenoyl-ACP + 1-octadec-11-enoyl-sn-glycerol 3-phosphate -> ACP + 1,2-dioctadec-11-enoyl-sn-glycerol 3-phosphate  (cytosol)

9. palmitoyl-1-acylglycerol-3-phosphate O-acyltransferase, EC 2.3.1.51
   Palmitoyl-CoA + 1-hexadecanoyl-sn-glycerol 3-phosphate -> CoA + 1,2-dihexadecanoyl-sn-glycerol 3-phosphate  (cytosol)

10. myristoyl-1-acylglycerol-3-phosphate O-acyltransferase, EC 2.3.1.51
   H+ + Myristoyl-CoA + 1-tetradecanoyl-sn-glycerol 3-phosphate -> CoA + 1,2-ditetradecanoyl-sn-glycerol 3-phosphate  (cytosol)

11. stearoyl-1-acylglycerol-3-phosphate O-acyltransferase, EC 2.3.1.51
   H+ + 1-octadecanoyl-sn-glycerol 3-phosphate + strcoa -> CoA + 1,2-dioctadecanoyl-sn-glycerol 3-phosphate  (cytosol)

12. isoheptadecanoyl-1-acylglycerol-3-phosphate O-acyltransferase, EC 2.3.1.51
   fa11coa + 1-isoheptadecanoyl-sn-glycerol 3-phosphate -> H+ + CoA + 1,2-diisoheptadecanoyl-sn-glycerol 3-phosphate  (cytosol)

13. anteisoheptadecanoyl-1-acylglycerol-3-phosphate O-acyltransferase, EC 2.3.1.51
   fa12coa + 1-anteisoheptadecanoyl-sn-glycerol 3-phosphate -> H+ + CoA + 1,2-dianteisoheptadecanoyl-sn-glycerol 3-phosphate  (cytosol)

14. isotetradecanoyl-1-acylglycerol-3-phosphate O-acyltransferase, EC 2.3.1.51
   fa1coa + 1-isotetradecanoyl-sn-glycerol 3-phosphate -> H+ + CoA + 1,2-diisotetradecanoyl-sn-glycerol 3-phosphate  (cytosol)

15. isopentadecanoyl-1-acylglycerol-3-phosphate O-acyltransferase, EC 2.3.1.51
   fa3coa + 1-isopentadecanoyl-sn-glycerol 3-phosphate -> H+ + CoA + 1,2-diisopentadecanoyl-sn-glycerol 3-phosphate  (cytosol)

16. anteisopentadecanoyl-1-acylglycerol-3-phosphate O-acyltransferase, EC 2.3.1.51
   fa4coa + 1-anteisopentadecanoyl-sn-glycerol 3-phosphate -> H+ + CoA + 1,2-dianteisopentadecanoyl-sn-glycerol 3-phosphate  (cytosol)

17. isohexadecanoyl-1-acylglycerol-3-phosphate O-acyltransferase, EC 2.3.1.51
   fa6coa + 1-isohexadecanoyl-sn-glycerol 3-phosphate -> H+ + CoA + 1,2-diisohexadecanoyl-sn-glycerol 3-phosphate  (cytosol)

Subsystem: oleate biosynthesis III (cyanobacteria)